Sphingolipid metabolism - Lactobacillus amylovorus GRL1118
KEGG pathway lay00600
Organism: Lactobacillus amylovorus GRL1118 (Prokaryotes > Bacteria > Bacilli > Lactobacillus)
Projected from a reference pathway through KEGG orthologs, so not all of it need apply to this organism.
Class: Metabolism > Lipid metabolism

## Reactions
- Digalactosylceramide => Galactosylceramide. Digalactosylceramide + H2O <=> Galactosylceramide + D-Galactose (R04019, EC 3.2.1.22). Catalysed by alpha-galactosidase: LAB52_07415.
- Lactosylceramide => Glucosylceramide. Lactosylceramide + H2O <=> Glucosylceramide + D-Galactose (R03355, EC 3.2.1.23). Catalysed by beta-galactosidase: LAB52_07495, LAB52_07500.
- alpha-D-Galactosyl-(1->4)-beta-D-galactosyl-(1->4)-beta-D-glucosyl-(1<->1)-ceramide => Lactosylceramide. alpha-D-Galactosyl-(1->4)-beta-D-galactosyl-(1->4)-beta-D-glucosyl-(1<->1)-ceramide + H2O <=> D-Galactose + Lactosylceramide (R03618, EC 3.2.1.22). Catalysed by alpha-galactosidase: LAB52_07415.
